One subsystem of BPE_RA11 (Devlin-Moyer/macaw), a genome-scale metabolic model of an organism or community that the file does not name: 3 reactions and 3 genes.

reaction | equation | compartment | EC | gene rule | PMID
ferrochelatase;protoporphyrin ferrochelatase;deferrochelatase | ferroheme b + 2 H+ <-> Fe2+ + protoporphyrin IX | system | 4.99.1.1 | BP2503 | -
uroporphyrinogen decarboxylase;uroporphyrinogen-III decarboxylase;uroporphyrinogen III decarboxylase | 4 H+ + uroporphyrinogen-III -> 4 CO2 + coproporphyrinogen III | system | 4.1.1.37 | BP3291 | -
coproporphyrinogen III oxidase;coproporphyrinogen-III oxidase | coproporphyrinogen III + oxygen + 2 H+ -> 2 CO2 + protoporphyrinogen IX + 2 H2O | system | 1.3.3.3 | BP2310 | -

Genes: BP2503, BP3291, BP2310

Subsystem: heme b biosynthesis I (aerobic)